modelKMX_SOD (edkerk/pcSecYeastSpecies): Reactions with no subsystem (part 21 of 106)
Organism: an organism or community that the file does not name
17127 reactions and 738 genes.

4232. KLMA 20319 M9 cycle accumulation
   KLMA_20319_M9_misf -> KLMA_20319_M9_misf2  (endoplasmic reticulum)

4233. KLMA 20319 M8 GLNG Golgi N linked glycosylation I sec Och1p complex
   GDP-alpha-D-mannose[Golgi] + KLMA 20319 M8[Golgi] -> GDP[Golgi] + KLMA 20319 M8 GNG G1[Golgi]  (Golgi)

4234. KLMA 20319 M8 GLNG Golgi N linked glycosylation II sec MPOLI complex
   GDP-alpha-D-mannose[Golgi] + KLMA 20319 M8 GNG G1[Golgi] -> GDP[Golgi] + KLMA 20319 M8 GNG G2[Golgi]  (Golgi)

4235. KLMA 20319 M8 GLNG Golgi N linked glycosylation III sec MPoLII complex
   7.8 GDP-alpha-D-mannose[Golgi] + KLMA 20319 M8 GNG G2[Golgi] -> 7.8 GDP[Golgi] + KLMA 20319 M8 GNG G3[Golgi]  (Golgi)

4236. KLMA 20319 M8 GLNG Golgi N linked glycosylation II sec Mnn1p Mnn2p Mnn5p complex
   GDP-alpha-D-mannose[Golgi] + KLMA 20319 M8 GNG G3[Golgi] -> GDP[Golgi] + KLMA 20319 M8 GNG G4[Golgi]  (Golgi)

4237. KLMA_20319_M8_GNG_G4 Mature
   KLMA 20319 M8 GNG G4[Golgi] -> KLMA 20319 M8 GNG G4 mature[Golgi]  (Golgi)

4238. KLMA_20319_M8_GNG_G4_mature_GLER3_final demand
   KLMA_20319_mature -> KLMA_20319_folding  (endoplasmic reticulum)

4239. KLMA_20323_ERAD2B
   KLMA_20323_misf -> KLMA_20323_misf_G1  (endoplasmic reticulum)

4240. KLMA_20323_ER no real function3
   KLMA_20323_misf_G1 -> KLMA_20323_misf_G2  (endoplasmic reticulum)

4241. KLMA_20323_ER no real function4
   KLMA_20323_misf_G2 -> KLMA_20323_misf_G3  (endoplasmic reticulum)

4242. KLMA 20323 GPImisfoldII
   KLMA_20323_misf_G3 -> KLMA_20323_misf_G4  (endoplasmic reticulum)

4243. KLMA_20323_Survaliancecplx formation of misfoled protein_Yos9p_Hrd3p_Hrd1p_Usa1p_Der1p
   KLMA_20323_misf_G4 -> KLMA_20323_misf_G5  (endoplasmic reticulum)

4244. KLMA 20323 ERAD sec Dsk2p Rad23p Uba1p complex
   KLMA 20323 misf G6 -> KLMA 20323 misfolding  (cytoplasm)

4245. KLMA_20323_degradation_misfolding_c
   KLMA 20323 misfolding -> KLMA 20323 subunit  (cytoplasm)

4246. r_KLMA_20323_subunit_degradation
   575 ATP + 575 H2O + KLMA 20323 subunit -> 575 H+ + 575 ADP + 575 phosphate + 21 L-glycine + 51 L-serine + 12 L-glutamate + 19 L-glutamine + 7 L-aspartate + 21 L-alanine + 23 L-asparagine + 11 L-arginine + 26 L-threonine + 8 L-cysteine + 6 L-tryptophan + 15 L-methionine + 47 L-leucine + 28 L-valine + 46 L-isoleucine + 30 L-lysine + 16 L-proline + 12 L-histidine + 33 L-phenylalanine + 12 L-tyrosine  (cytoplasm)

4247. KLMA_20323_cycle_accumulation
   KLMA_20323_misf -> KLMA_20323_misf2  (endoplasmic reticulum)

4248. KLMA_20323 Mature
   KLMA_20323[Golgi] -> KLMA 20323 mature[Golgi]  (Golgi)

4249. KLMA_20326_ERAD2B
   KLMA_20326_misf -> KLMA_20326_misf_G1  (endoplasmic reticulum)

4250. KLMA_20326_ER no real function3
   KLMA_20326_misf_G1 -> KLMA_20326_misf_G2  (endoplasmic reticulum)

4251. KLMA_20326_ER no real function4
   KLMA_20326_misf_G2 -> KLMA_20326_misf_G3  (endoplasmic reticulum)

4252. KLMA 20326 GPImisfoldII
   KLMA_20326_misf_G3 -> KLMA_20326_misf_G4  (endoplasmic reticulum)

4253. KLMA_20326_Survaliancecplx formation of misfoled protein_Yos9p_Hrd3p_Hrd1p_Usa1p_Der1p
   KLMA_20326_misf_G4 -> KLMA_20326_misf_G5  (endoplasmic reticulum)

4254. KLMA 20326 ERAD sec Dsk2p Rad23p Uba1p complex
   KLMA 20326 misf G6 -> KLMA 20326 misfolding  (cytoplasm)

4255. KLMA_20326_degradation_misfolding_c
   KLMA 20326 misfolding -> KLMA 20326 subunit  (cytoplasm)

4256. r_KLMA_20326_subunit_degradation
   637 ATP + 637 H2O + KLMA 20326 subunit -> 637 H+ + 637 ADP + 637 phosphate + 47 L-glycine + 47 L-serine + 16 L-glutamate + 8 L-glutamine + 16 L-aspartate + 28 L-alanine + 14 L-asparagine + 21 L-arginine + 30 L-threonine + 9 L-cysteine + 8 L-tryptophan + 16 L-methionine + 42 L-leucine + 35 L-valine + 44 L-isoleucine + 19 L-lysine + 18 L-proline + 7 L-histidine + 48 L-phenylalanine + 18 L-tyrosine  (cytoplasm)

4257. KLMA_20326_cycle_accumulation
   KLMA_20326_misf -> KLMA_20326_misf2  (endoplasmic reticulum)

4258. KLMA_20326 Mature
   KLMA_20326[Golgi] -> KLMA 20326 mature[Golgi]  (Golgi)

4259. KLMA_20351 folding into m
   KLMA 20351 peptide -> KLMA 20351 folding  (mitochondrion)

4260. KLMA_20351 Misfolding
   KLMA 20351 folding -> KLMA 20351 misfolding  (mitochondrion)

4261. KLMA_20351 Misfolding
   KLMA 20351 misfolding -> KLMA 20351 subunit  (mitochondrion)

4262. KLMA 20366 M9 ERAD2B
   KLMA_20366_M9_misf -> KLMA_20366_M9_misf_G1  (endoplasmic reticulum)

4263. KLMA 20366 M9 GPImisfoldII
   KLMA_20366_M9_misf_G3 -> KLMA_20366_M9_misf_G4  (endoplasmic reticulum)

4264. KLMA_20366_M9_Survaliancecplx formation of misfoled protein_Yos9p_Hrd3p_Hrd1p_Usa1p_Der1p
   KLMA_20366_M9_misf_G4 -> KLMA_20366_M9_misf_G5  (endoplasmic reticulum)

4265. KLMA_20366_degradation_misfolding_c
   KLMA 20366 misfolding -> KLMA 20366 subunit  (cytoplasm)

4266. r_KLMA_20366_subunit_degradation
   639 ATP + 639 H2O + KLMA 20366 subunit -> 639 H+ + 639 ADP + 639 phosphate + 34 L-glycine + 45 L-serine + 19 L-glutamate + 9 L-glutamine + 13 L-aspartate + 27 L-alanine + 29 L-asparagine + 6 L-arginine + 23 L-threonine + 5 L-cysteine + 12 L-tryptophan + 6 L-methionine + 51 L-leucine + 43 L-valine + 55 L-isoleucine + 20 L-lysine + 21 L-proline + 11 L-histidine + 32 L-phenylalanine + 32 L-tyrosine  (cytoplasm)

4267. KLMA 20366 M9 cycle accumulation
   KLMA_20366_M9_misf -> KLMA_20366_M9_misf2  (endoplasmic reticulum)

4268. KLMA 20366 M8 GLNG Golgi N linked glycosylation I sec Och1p complex
   2 GDP-alpha-D-mannose[Golgi] + KLMA 20366 M8[Golgi] -> 2 GDP[Golgi] + KLMA 20366 M8 GNG G1[Golgi]  (Golgi)

4269. KLMA 20366 M8 GLNG Golgi N linked glycosylation II sec MPOLI complex
   2 GDP-alpha-D-mannose[Golgi] + KLMA 20366 M8 GNG G1[Golgi] -> 2 GDP[Golgi] + KLMA 20366 M8 GNG G2[Golgi]  (Golgi)

4270. KLMA 20366 M8 GLNG Golgi N linked glycosylation III sec MPoLII complex
   15.6 GDP-alpha-D-mannose[Golgi] + KLMA 20366 M8 GNG G2[Golgi] -> 15.6 GDP[Golgi] + KLMA 20366 M8 GNG G3[Golgi]  (Golgi)

4271. KLMA 20366 M8 GLNG Golgi N linked glycosylation II sec Mnn1p Mnn2p Mnn5p complex
   2 GDP-alpha-D-mannose[Golgi] + KLMA 20366 M8 GNG G3[Golgi] -> 2 GDP[Golgi] + KLMA 20366 M8 GNG G4[Golgi]  (Golgi)

4272. KLMA_20366_M8_GNG_G4 Mature
   KLMA 20366 M8 GNG G4[Golgi] -> KLMA 20366 M8 GNG G4 mature[Golgi]  (Golgi)

4273. KLMA_20368_ERAD2B
   KLMA_20368_misf -> KLMA_20368_misf_G1  (endoplasmic reticulum)

4274. KLMA_20368_ER no real function3
   KLMA_20368_misf_G1 -> KLMA_20368_misf_G2  (endoplasmic reticulum)

4275. KLMA_20368_ER no real function4
   KLMA_20368_misf_G2 -> KLMA_20368_misf_G3  (endoplasmic reticulum)

4276. KLMA 20368 GPImisfoldII
   KLMA_20368_misf_G3 -> KLMA_20368_misf_G4  (endoplasmic reticulum)

4277. KLMA 20368 sec Cue1p Ubc6p Ubc7p Hrd1p Hrd3p Der1p complex
   KLMA_20368_misf_G4 -> KLMA_20368_misf_G5  (endoplasmic reticulum)

4278. KLMA_20368_ERADM2_sec_Cue1p_Ubc6p_Ubc7p_Doa10p_complex
   KLMA_20368_misf_G4 -> KLMA_20368_misf_G5  (endoplasmic reticulum)

4279. KLMA 20368 ERAD sec Dsk2p Rad23p Uba1p complex
   KLMA 20368 misf G6 -> KLMA 20368 misfolding  (cytoplasm)

4280. KLMA_20368_degradation_misfolding_c
   KLMA 20368 misfolding -> KLMA 20368 subunit  (cytoplasm)

4281. r_KLMA_20368_subunit_degradation
   401 ATP + 401 H2O + KLMA 20368 subunit -> 401 H+ + 401 ADP + 401 phosphate + 21 L-glycine + 17 L-serine + 14 L-glutamate + 11 L-glutamine + 6 L-aspartate + 22 L-alanine + 8 L-asparagine + 10 L-arginine + 16 L-threonine + 4 L-cysteine + 7 L-tryptophan + 12 L-methionine + 36 L-leucine + 28 L-valine + 22 L-isoleucine + 13 L-lysine + 18 L-proline + 6 L-histidine + 18 L-phenylalanine + 21 L-tyrosine  (cytoplasm)

4282. KLMA_20368_cycle_accumulation
   KLMA_20368_misf -> KLMA_20368_misf2  (endoplasmic reticulum)

4283. KLMA_20368 Mature
   KLMA_20368[Golgi] -> KLMA 20368 mature[Golgi]  (Golgi)

4284. KLMA_20368_mature_GLER3_final demand
   KLMA_20368_mature -> KLMA_20368_folding  (endoplasmic reticulum)

4285. KLMA 20402 M9 ERAD2B
   KLMA_20402_M9_misf -> KLMA_20402_M9_misf_G1  (endoplasmic reticulum)

4286. KLMA 20402 M9 GPImisfoldII
   KLMA_20402_M9_misf_G3 -> KLMA_20402_M9_misf_G4  (endoplasmic reticulum)

4287. KLMA_20402_M9_Survaliancecplx formation of misfoled protein_Yos9p_Hrd3p_Hrd1p_Usa1p_Der1p
   KLMA_20402_M9_misf_G4 -> KLMA_20402_M9_misf_G5  (endoplasmic reticulum)

4288. KLMA_20402_degradation_misfolding_c
   KLMA 20402 misfolding -> KLMA 20402 subunit  (cytoplasm)

4289. r_KLMA_20402_subunit_degradation
   661 ATP + 661 H2O + KLMA 20402 subunit -> 661 H+ + 661 ADP + 661 phosphate + 45 L-glycine + 54 L-serine + 17 L-glutamate + 19 L-glutamine + 15 L-aspartate + 27 L-alanine + 20 L-asparagine + 24 L-arginine + 24 L-threonine + 12 L-cysteine + 9 L-tryptophan + 14 L-methionine + 57 L-leucine + 40 L-valine + 42 L-isoleucine + 14 L-lysine + 22 L-proline + 4 L-histidine + 30 L-phenylalanine + 21 L-tyrosine  (cytoplasm)

4290. KLMA 20402 M9 cycle accumulation
   KLMA_20402_M9_misf -> KLMA_20402_M9_misf2  (endoplasmic reticulum)

4291. KLMA 20402 M8 GLNG Golgi N linked glycosylation I sec Och1p complex
   GDP-alpha-D-mannose[Golgi] + KLMA 20402 M8[Golgi] -> GDP[Golgi] + KLMA 20402 M8 GNG G1[Golgi]  (Golgi)

4292. KLMA 20402 M8 GLNG Golgi N linked glycosylation II sec MPOLI complex
   GDP-alpha-D-mannose[Golgi] + KLMA 20402 M8 GNG G1[Golgi] -> GDP[Golgi] + KLMA 20402 M8 GNG G2[Golgi]  (Golgi)

4293. KLMA 20402 M8 GLNG Golgi N linked glycosylation III sec MPoLII complex
   7.8 GDP-alpha-D-mannose[Golgi] + KLMA 20402 M8 GNG G2[Golgi] -> 7.8 GDP[Golgi] + KLMA 20402 M8 GNG G3[Golgi]  (Golgi)

4294. KLMA 20402 M8 GLNG Golgi N linked glycosylation II sec Mnn1p Mnn2p Mnn5p complex
   GDP-alpha-D-mannose[Golgi] + KLMA 20402 M8 GNG G3[Golgi] -> GDP[Golgi] + KLMA 20402 M8 GNG G4[Golgi]  (Golgi)

4295. KLMA_20402_M8_GNG_G4 Mature
   KLMA 20402 M8 GNG G4[Golgi] -> KLMA 20402 M8 GNG G4 mature[Golgi]  (Golgi)

4296. KLMA 20405 M9 ERAD2B
   KLMA_20405_M9_misf -> KLMA_20405_M9_misf_G1  (endoplasmic reticulum)

4297. KLMA 20405 M9 GPImisfoldII
   KLMA_20405_M9_misf_G3 -> KLMA_20405_M9_misf_G4  (endoplasmic reticulum)

4298. KLMA 20405 M9 sec Cue1p Ubc6p Ubc7p Hrd1p Hrd3p Der1p complex
   KLMA_20405_M9_misf_G4 -> KLMA_20405_M9_misf_G5  (endoplasmic reticulum)

4299. KLMA 20405 M9 ERADM2 sec Cue1p Ubc6p Ubc7p Doa10p complex
   KLMA_20405_M9_misf_G4 -> KLMA_20405_M9_misf_G5  (endoplasmic reticulum)

4300. KLMA_20405_degradation_misfolding_c
   KLMA 20405 misfolding -> KLMA 20405 subunit  (cytoplasm)

4301. r_KLMA_20405_subunit_degradation
   553 ATP + 553 H2O + KLMA 20405 subunit -> 553 H+ + 553 ADP + 553 phosphate + 27 L-glycine + 28 L-serine + 14 L-glutamate + 11 L-glutamine + 17 L-aspartate + 24 L-alanine + 15 L-asparagine + 12 L-arginine + 19 L-threonine + 7 L-cysteine + 6 L-tryptophan + 11 L-methionine + 59 L-leucine + 33 L-valine + 40 L-isoleucine + 21 L-lysine + 21 L-proline + 8 L-histidine + 37 L-phenylalanine + 17 L-tyrosine  (cytoplasm)

4302. KLMA 20405 M9 cycle accumulation
   KLMA_20405_M9_misf -> KLMA_20405_M9_misf2  (endoplasmic reticulum)

4303. KLMA 20405 M8 GLNG Golgi N linked glycosylation I sec Och1p complex
   2 GDP-alpha-D-mannose[Golgi] + KLMA 20405 M8[Golgi] -> 2 GDP[Golgi] + KLMA 20405 M8 GNG G1[Golgi]  (Golgi)

4304. KLMA 20405 M8 GLNG Golgi N linked glycosylation II sec MPOLI complex
   2 GDP-alpha-D-mannose[Golgi] + KLMA 20405 M8 GNG G1[Golgi] -> 2 GDP[Golgi] + KLMA 20405 M8 GNG G2[Golgi]  (Golgi)

4305. KLMA 20405 M8 GLNG Golgi N linked glycosylation III sec MPoLII complex
   15.6 GDP-alpha-D-mannose[Golgi] + KLMA 20405 M8 GNG G2[Golgi] -> 15.6 GDP[Golgi] + KLMA 20405 M8 GNG G3[Golgi]  (Golgi)

4306. KLMA 20405 M8 GLNG Golgi N linked glycosylation II sec Mnn1p Mnn2p Mnn5p complex
   2 GDP-alpha-D-mannose[Golgi] + KLMA 20405 M8 GNG G3[Golgi] -> 2 GDP[Golgi] + KLMA 20405 M8 GNG G4[Golgi]  (Golgi)

4307. KLMA_20405_M8_GNG_G4 Mature
   KLMA 20405 M8 GNG G4[Golgi] -> KLMA 20405 M8 GNG G4 mature[Golgi]  (Golgi)

4308. KLMA_20408 folding into n
   KLMA 20408 peptide -> KLMA 20408 folding  (nucleus)

4309. KLMA_20408 Misfolding
   KLMA 20408 folding -> KLMA 20408 misfolding  (nucleus)

4310. KLMA_20408 Misfolding
   KLMA 20408 misfolding -> KLMA 20408 subunit  (nucleus)

4311. KLMA 20423 M9 ERAD2B
   KLMA_20423_M9_misf -> KLMA_20423_M9_misf_G1  (endoplasmic reticulum)

4312. KLMA 20423 M9 GPImisfoldII
   KLMA_20423_M9_misf_G3 -> KLMA_20423_M9_misf_G4  (endoplasmic reticulum)

4313. KLMA_20423_M9_Survaliancecplx formation of misfoled protein_Yos9p_Hrd3p_Hrd1p_Usa1p_Der1p
   KLMA_20423_M9_misf_G4 -> KLMA_20423_M9_misf_G5  (endoplasmic reticulum)

4314. KLMA_20423_degradation_misfolding_c
   KLMA 20423 misfolding -> KLMA 20423 subunit  (cytoplasm)

4315. r_KLMA_20423_subunit_degradation
   599 ATP + 599 H2O + KLMA 20423 subunit -> 599 H+ + 599 ADP + 599 phosphate + 30 L-glycine + 55 L-serine + 12 L-glutamate + 14 L-glutamine + 11 L-aspartate + 33 L-alanine + 16 L-asparagine + 10 L-arginine + 27 L-threonine + 9 L-cysteine + 7 L-tryptophan + 11 L-methionine + 60 L-leucine + 34 L-valine + 37 L-isoleucine + 15 L-lysine + 19 L-proline + 10 L-histidine + 34 L-phenylalanine + 18 L-tyrosine  (cytoplasm)

4316. KLMA 20423 M9 cycle accumulation
   KLMA_20423_M9_misf -> KLMA_20423_M9_misf2  (endoplasmic reticulum)

4317. KLMA 20423 M8 GLNG Golgi N linked glycosylation I sec Och1p complex
   GDP-alpha-D-mannose[Golgi] + KLMA 20423 M8[Golgi] -> GDP[Golgi] + KLMA 20423 M8 GNG G1[Golgi]  (Golgi)

4318. KLMA 20423 M8 GLNG Golgi N linked glycosylation II sec MPOLI complex
   GDP-alpha-D-mannose[Golgi] + KLMA 20423 M8 GNG G1[Golgi] -> GDP[Golgi] + KLMA 20423 M8 GNG G2[Golgi]  (Golgi)

4319. KLMA 20423 M8 GLNG Golgi N linked glycosylation III sec MPoLII complex
   7.8 GDP-alpha-D-mannose[Golgi] + KLMA 20423 M8 GNG G2[Golgi] -> 7.8 GDP[Golgi] + KLMA 20423 M8 GNG G3[Golgi]  (Golgi)

4320. KLMA 20423 M8 GLNG Golgi N linked glycosylation II sec Mnn1p Mnn2p Mnn5p complex
   GDP-alpha-D-mannose[Golgi] + KLMA 20423 M8 GNG G3[Golgi] -> GDP[Golgi] + KLMA 20423 M8 GNG G4[Golgi]  (Golgi)

4321. KLMA_20423_M8_GNG_G4 Mature
   KLMA 20423 M8 GNG G4[Golgi] -> KLMA 20423 M8 GNG G4 mature[Golgi]  (Golgi)

4322. KLMA 20424 OG M1 ERAD2B
   KLMA_20424_OG_M1_misf -> KLMA_20424_OG_M1_misf_G1  (endoplasmic reticulum)

4323. KLMA_20424_OG_M1_ER no real function3
   KLMA_20424_OG_M1_misf_G1 -> KLMA_20424_OG_M1_misf_G2  (endoplasmic reticulum)

4324. KLMA_20424_OG_M1_ER no real function4
   KLMA_20424_OG_M1_misf_G2 -> KLMA_20424_OG_M1_misf_G3  (endoplasmic reticulum)

4325. KLMA 20424 OG M1 GPImisfoldII
   KLMA_20424_OG_M1_misf_G3 -> KLMA_20424_OG_M1_misf_G4  (endoplasmic reticulum)

4326. KLMA_20424_OG_M1_Survaliancecplx formation of misfoled protein_Yos9p_Hrd3p_Hrd1p_Usa1p_Der1p
   KLMA_20424_OG_M1_misf_G4 -> KLMA_20424_OG_M1_misf_G5  (endoplasmic reticulum)

4327. KLMA_20424_degradation_misfolding_c
   KLMA 20424 misfolding -> KLMA 20424 subunit  (cytoplasm)

4328. r_KLMA_20424_subunit_degradation
   596 ATP + 596 H2O + KLMA 20424 subunit -> 596 H+ + 596 ADP + 596 phosphate + 40 L-glycine + 33 L-serine + 19 L-glutamate + 23 L-glutamine + 11 L-aspartate + 33 L-alanine + 14 L-asparagine + 15 L-arginine + 36 L-threonine + L-cysteine + 5 L-tryptophan + 12 L-methionine + 61 L-leucine + 34 L-valine + 32 L-isoleucine + 23 L-lysine + 19 L-proline + L-histidine + 29 L-phenylalanine + 19 L-tyrosine  (cytoplasm)

4329. KLMA 20424 OG M1 cycle accumulation
   KLMA_20424_OG_M1_misf -> KLMA_20424_OG_M1_misf2  (endoplasmic reticulum)

4330. KLMA 20424 OG M1 GLOG Golgi O linked manosylation I sec Kre2p ktr1p ktr3p complex
   3 GDP-alpha-D-mannose[Golgi] + KLMA 20424 OG M1[Golgi] -> 3 GDP[Golgi] + KLMA 20424 OG M1 GOG G1[Golgi]  (Golgi)

4331. KLMA 20424 OG M1 GLOG Golgi O linked manosylation II sec Mnn1p complex
   2 GDP-alpha-D-mannose[Golgi] + KLMA 20424 OG M1 GOG G1[Golgi] -> 2 GDP[Golgi] + KLMA 20424 OG M1 GOG G2[Golgi]  (Golgi)

4332. KLMA_20424_OG_M1_GOG_G2 Mature
   KLMA 20424 OG M1 GOG G2[Golgi] -> KLMA 20424 OG M1 GOG G2 mature[Golgi]  (Golgi)

4333. KLMA_20433_ERAD2B
   KLMA_20433_misf -> KLMA_20433_misf_G1  (endoplasmic reticulum)

4334. KLMA_20433_ER no real function3
   KLMA_20433_misf_G1 -> KLMA_20433_misf_G2  (endoplasmic reticulum)

4335. KLMA_20433_ER no real function4
   KLMA_20433_misf_G2 -> KLMA_20433_misf_G3  (endoplasmic reticulum)

4336. KLMA 20433 GPImisfoldII
   KLMA_20433_misf_G3 -> KLMA_20433_misf_G4  (endoplasmic reticulum)

4337. KLMA_20433_Survaliancecplx formation of misfoled protein_Yos9p_Hrd3p_Hrd1p_Usa1p_Der1p
   KLMA_20433_misf_G4 -> KLMA_20433_misf_G5  (endoplasmic reticulum)

4338. KLMA 20433 ERAD sec Dsk2p Rad23p Uba1p complex
   KLMA 20433 misf G6 -> KLMA 20433 misfolding  (cytoplasm)

4339. KLMA_20433_degradation_misfolding_c
   KLMA 20433 misfolding -> KLMA 20433 subunit  (cytoplasm)

4340. r_KLMA_20433_subunit_degradation
   482 ATP + 482 H2O + KLMA 20433 subunit -> 482 H+ + 482 ADP + 482 phosphate + 22 L-glycine + 28 L-serine + 18 L-glutamate + 24 L-glutamine + 12 L-aspartate + 31 L-alanine + 13 L-asparagine + 18 L-arginine + 20 L-threonine + 5 L-cysteine + 5 L-tryptophan + 13 L-methionine + 36 L-leucine + 30 L-valine + 23 L-isoleucine + 27 L-lysine + 20 L-proline + 2 L-histidine + 14 L-phenylalanine + 11 L-tyrosine  (cytoplasm)

4341. KLMA_20433_cycle_accumulation
   KLMA_20433_misf -> KLMA_20433_misf2  (endoplasmic reticulum)

4342. KLMA_20433 Mature
   KLMA_20433[Golgi] -> KLMA 20433 mature[Golgi]  (Golgi)

4343. KLMA_20462_ERAD2B
   KLMA_20462_misf -> KLMA_20462_misf_G1  (endoplasmic reticulum)

4344. KLMA_20462_ER no real function3
   KLMA_20462_misf_G1 -> KLMA_20462_misf_G2  (endoplasmic reticulum)

4345. KLMA_20462_ER no real function4
   KLMA_20462_misf_G2 -> KLMA_20462_misf_G3  (endoplasmic reticulum)

4346. KLMA 20462 GPImisfoldII
   KLMA_20462_misf_G3 -> KLMA_20462_misf_G4  (endoplasmic reticulum)

4347. KLMA_20462_Survaliancecplx formation of misfoled protein_Yos9p_Hrd3p_Hrd1p_Usa1p_Der1p
   KLMA_20462_misf_G4 -> KLMA_20462_misf_G5  (endoplasmic reticulum)

4348. KLMA 20462 ERAD sec Dsk2p Rad23p Uba1p complex
   KLMA 20462 misf G6 -> KLMA 20462 misfolding  (cytoplasm)

4349. KLMA_20462_degradation_misfolding_c
   KLMA 20462 misfolding -> KLMA 20462 subunit  (cytoplasm)

4350. r_KLMA_20462_subunit_degradation
   803 ATP + 803 H2O + KLMA 20462 subunit -> 803 H+ + 803 ADP + 803 phosphate + 51 L-glycine + 51 L-serine + 32 L-glutamate + 23 L-glutamine + 23 L-aspartate + 48 L-alanine + 15 L-asparagine + 18 L-arginine + 41 L-threonine + 18 L-cysteine + 7 L-tryptophan + 19 L-methionine + 58 L-leucine + 52 L-valine + 51 L-isoleucine + 21 L-lysine + 32 L-proline + 5 L-histidine + 34 L-phenylalanine + 20 L-tyrosine  (cytoplasm)

4351. KLMA_20462_cycle_accumulation
   KLMA_20462_misf -> KLMA_20462_misf2  (endoplasmic reticulum)

4352. KLMA_20462 Mature
   KLMA_20462[Golgi] -> KLMA 20462 mature[Golgi]  (Golgi)

4353. KLMA_20466 folding into mm
   KLMA_20466_peptide -> KLMA_20466_folding  (mitochondrial membrane)

4354. KLMA_20466 Misfolding
   KLMA_20466_folding -> KLMA_20466_misfolding  (mitochondrial membrane)

4355. KLMA_20466 Misfolding
   KLMA_20466_misfolding -> KLMA_20466_subunit  (mitochondrial membrane)

4356. KLMA 20468 OG M1 M9 ERAD2B
   KLMA_20468_OG_M1_M9_misf -> KLMA_20468_OG_M1_M9_misf_G1  (endoplasmic reticulum)

4357. KLMA 20468 OG M1 M9 GPImisfoldII
   KLMA_20468_OG_M1_M9_misf_G3 -> KLMA_20468_OG_M1_M9_misf_G4  (endoplasmic reticulum)

4358. KLMA_20468_OG_M1_M9_Survaliancecplx formation of misfoled protein_Yos9p_Hrd3p_Hrd1p_Usa1p_Der1p
   KLMA_20468_OG_M1_M9_misf_G4 -> KLMA_20468_OG_M1_M9_misf_G5  (endoplasmic reticulum)

4359. KLMA_20468_degradation_misfolding_c
   KLMA 20468 misfolding -> KLMA 20468 subunit  (cytoplasm)

4360. r_KLMA_20468_subunit_degradation
   356 ATP + 356 H2O + KLMA 20468 subunit -> 356 H+ + 356 ADP + 356 phosphate + 19 L-glycine + 23 L-serine + 14 L-glutamate + 8 L-glutamine + 15 L-aspartate + 14 L-alanine + 14 L-asparagine + 2 L-arginine + 20 L-threonine + 2 L-cysteine + 3 L-tryptophan + 4 L-methionine + 22 L-leucine + 19 L-valine + 15 L-isoleucine + 30 L-lysine + 17 L-proline + 7 L-histidine + 17 L-phenylalanine + 10 L-tyrosine  (cytoplasm)

4361. KLMA 20468 OG M1 M9 cycle accumulation
   KLMA_20468_OG_M1_M9_misf -> KLMA_20468_OG_M1_M9_misf2  (endoplasmic reticulum)

4362. KLMA 20468 OG M1 M8 GLNG Golgi N linked glycosylation I sec Och1p complex
   3 GDP-alpha-D-mannose[Golgi] + KLMA 20468 OG M1 M8[Golgi] -> 3 GDP[Golgi] + KLMA 20468 OG M1 M8 GNG G1[Golgi]  (Golgi)

4363. KLMA 20468 OG M1 M8 GLNG Golgi N linked glycosylation II sec MPOLI complex
   3 GDP-alpha-D-mannose[Golgi] + KLMA 20468 OG M1 M8 GNG G1[Golgi] -> 3 GDP[Golgi] + KLMA 20468 OG M1 M8 GNG G2[Golgi]  (Golgi)

4364. KLMA 20468 OG M1 M8 GLNG Golgi N linked glycosylation III sec MPoLII complex
   23.4 GDP-alpha-D-mannose[Golgi] + KLMA 20468 OG M1 M8 GNG G2[Golgi] -> 23.4 GDP[Golgi] + KLMA 20468 OG M1 M8 GNG G3[Golgi]  (Golgi)

4365. KLMA 20468 OG M1 M8 GLNG Golgi N linked glycosylation II sec Mnn1p Mnn2p Mnn5p complex
   3 GDP-alpha-D-mannose[Golgi] + KLMA 20468 OG M1 M8 GNG G3[Golgi] -> 3 GDP[Golgi] + KLMA 20468 OG M1 M8 GNG G4[Golgi]  (Golgi)

4366. KLMA 20468 OG M1 M8 GNG G4 GLOG Golgi O linked manosylation I sec Kre2p ktr1p ktr3p complex
   9 GDP-alpha-D-mannose[Golgi] + KLMA 20468 OG M1 M8 GNG G4[Golgi] -> 9 GDP[Golgi] + KLMA 20468 OG M1 M8 GNG G4 GOG G1[Golgi]  (Golgi)

4367. KLMA 20468 OG M1 M8 GNG G4 GLOG Golgi O linked manosylation II sec Mnn1p complex
   6 GDP-alpha-D-mannose[Golgi] + KLMA 20468 OG M1 M8 GNG G4 GOG G1[Golgi] -> 6 GDP[Golgi] + KLMA 20468 OG M1 M8 GNG G4 GOG G2[Golgi]  (Golgi)

4368. KLMA_20468_OG_M1_M8_GNG_G4_GOG_G2 Mature
   KLMA 20468 OG M1 M8 GNG G4 GOG G2[Golgi] -> KLMA 20468 OG M1 M8 GNG G4 GOG G2 mature[Golgi]  (Golgi)

4369. KLMA 20471 OG M1 M9 ERAD2B
   KLMA_20471_OG_M1_M9_misf -> KLMA_20471_OG_M1_M9_misf_G1  (endoplasmic reticulum)

4370. KLMA 20471 OG M1 M9 GPImisfoldII
   KLMA_20471_OG_M1_M9_misf_G3 -> KLMA_20471_OG_M1_M9_misf_G4  (endoplasmic reticulum)

4371. KLMA_20471_OG_M1_M9_Survaliancecplx formation of misfoled protein_Yos9p_Hrd3p_Hrd1p_Usa1p_Der1p
   KLMA_20471_OG_M1_M9_misf_G4 -> KLMA_20471_OG_M1_M9_misf_G5  (endoplasmic reticulum)

4372. KLMA_20471_degradation_misfolding_c
   KLMA 20471 misfolding -> KLMA 20471 subunit  (cytoplasm)

4373. r_KLMA_20471_subunit_degradation
   1298 ATP + 1298 H2O + KLMA 20471 subunit -> 1298 H+ + 1298 ADP + 1298 phosphate + 66 L-glycine + 82 L-serine + 63 L-glutamate + 32 L-glutamine + 52 L-aspartate + 38 L-alanine + 59 L-asparagine + 30 L-arginine + 59 L-threonine + 31 L-cysteine + 3 L-tryptophan + 16 L-methionine + 115 L-leucine + 63 L-valine + 76 L-isoleucine + 60 L-lysine + 40 L-proline + 12 L-histidine + 62 L-phenylalanine + 41 L-tyrosine  (cytoplasm)

4374. KLMA 20471 OG M1 M9 cycle accumulation
   KLMA_20471_OG_M1_M9_misf -> KLMA_20471_OG_M1_M9_misf2  (endoplasmic reticulum)

4375. KLMA 20471 OG M1 M8 GLNG Golgi N linked glycosylation I sec Och1p complex
   7 GDP-alpha-D-mannose[Golgi] + KLMA 20471 OG M1 M8[Golgi] -> 7 GDP[Golgi] + KLMA 20471 OG M1 M8 GNG G1[Golgi]  (Golgi)

4376. KLMA 20471 OG M1 M8 GLNG Golgi N linked glycosylation II sec MPOLI complex
   7 GDP-alpha-D-mannose[Golgi] + KLMA 20471 OG M1 M8 GNG G1[Golgi] -> 7 GDP[Golgi] + KLMA 20471 OG M1 M8 GNG G2[Golgi]  (Golgi)

4377. KLMA 20471 OG M1 M8 GLNG Golgi N linked glycosylation III sec MPoLII complex
   54.6 GDP-alpha-D-mannose[Golgi] + KLMA 20471 OG M1 M8 GNG G2[Golgi] -> 54.6 GDP[Golgi] + KLMA 20471 OG M1 M8 GNG G3[Golgi]  (Golgi)

4378. KLMA 20471 OG M1 M8 GLNG Golgi N linked glycosylation II sec Mnn1p Mnn2p Mnn5p complex
   7 GDP-alpha-D-mannose[Golgi] + KLMA 20471 OG M1 M8 GNG G3[Golgi] -> 7 GDP[Golgi] + KLMA 20471 OG M1 M8 GNG G4[Golgi]  (Golgi)

4379. KLMA 20471 OG M1 M8 GNG G4 GLOG Golgi O linked manosylation I sec Kre2p ktr1p ktr3p complex
   3 GDP-alpha-D-mannose[Golgi] + KLMA 20471 OG M1 M8 GNG G4[Golgi] -> 3 GDP[Golgi] + KLMA 20471 OG M1 M8 GNG G4 GOG G1[Golgi]  (Golgi)

4380. KLMA 20471 OG M1 M8 GNG G4 GLOG Golgi O linked manosylation II sec Mnn1p complex
   2 GDP-alpha-D-mannose[Golgi] + KLMA 20471 OG M1 M8 GNG G4 GOG G1[Golgi] -> 2 GDP[Golgi] + KLMA 20471 OG M1 M8 GNG G4 GOG G2[Golgi]  (Golgi)

4381. KLMA_20471_OG_M1_M8_GNG_G4_GOG_G2 Mature
   KLMA 20471 OG M1 M8 GNG G4 GOG G2[Golgi] -> KLMA 20471 OG M1 M8 GNG G4 GOG G2 mature[Golgi]  (Golgi)

4382. KLMA_20484 folding into m
   KLMA 20484 peptide -> KLMA 20484 folding  (mitochondrion)

4383. KLMA_20484 Misfolding
   KLMA 20484 folding -> KLMA 20484 misfolding  (mitochondrion)

4384. KLMA_20484 Misfolding
   KLMA 20484 misfolding -> KLMA 20484 subunit  (mitochondrion)

4385. KLMA 20485 M9 ERAD2B
   KLMA_20485_M9_misf -> KLMA_20485_M9_misf_G1  (endoplasmic reticulum)

4386. KLMA 20485 M9 GPImisfoldII
   KLMA_20485_M9_misf_G3 -> KLMA_20485_M9_misf_G4  (endoplasmic reticulum)

4387. KLMA_20485_M9_Survaliancecplx formation of misfoled protein_Yos9p_Hrd3p_Hrd1p_Usa1p_Der1p
   KLMA_20485_M9_misf_G4 -> KLMA_20485_M9_misf_G5  (endoplasmic reticulum)

4388. KLMA_20485_degradation_misfolding_c
   KLMA 20485 misfolding -> KLMA 20485 subunit  (cytoplasm)

4389. r_KLMA_20485_subunit_degradation
   328 ATP + 328 H2O + KLMA 20485 subunit -> 328 H+ + 328 ADP + 328 phosphate + 24 L-glycine + 20 L-serine + 12 L-glutamate + 10 L-glutamine + 6 L-aspartate + 23 L-alanine + 6 L-asparagine + 15 L-arginine + 15 L-threonine + 5 L-cysteine + 6 L-tryptophan + 9 L-methionine + 22 L-leucine + 18 L-valine + 13 L-isoleucine + 13 L-lysine + 10 L-proline + 7 L-histidine + 13 L-phenylalanine + 7 L-tyrosine  (cytoplasm)

4390. KLMA 20485 M9 cycle accumulation
   KLMA_20485_M9_misf -> KLMA_20485_M9_misf2  (endoplasmic reticulum)

4391. KLMA 20485 M8 GLNG Golgi N linked glycosylation I sec Och1p complex
   GDP-alpha-D-mannose[Golgi] + KLMA 20485 M8[Golgi] -> GDP[Golgi] + KLMA 20485 M8 GNG G1[Golgi]  (Golgi)

4392. KLMA 20485 M8 GLNG Golgi N linked glycosylation II sec MPOLI complex
   GDP-alpha-D-mannose[Golgi] + KLMA 20485 M8 GNG G1[Golgi] -> GDP[Golgi] + KLMA 20485 M8 GNG G2[Golgi]  (Golgi)

4393. KLMA 20485 M8 GLNG Golgi N linked glycosylation III sec MPoLII complex
   7.8 GDP-alpha-D-mannose[Golgi] + KLMA 20485 M8 GNG G2[Golgi] -> 7.8 GDP[Golgi] + KLMA 20485 M8 GNG G3[Golgi]  (Golgi)

4394. KLMA 20485 M8 GLNG Golgi N linked glycosylation II sec Mnn1p Mnn2p Mnn5p complex
   GDP-alpha-D-mannose[Golgi] + KLMA 20485 M8 GNG G3[Golgi] -> GDP[Golgi] + KLMA 20485 M8 GNG G4[Golgi]  (Golgi)

4395. KLMA_20485_M8_GNG_G4 Mature
   KLMA 20485 M8 GNG G4[Golgi] -> KLMA 20485 M8 GNG G4 mature[Golgi]  (Golgi)

4396. KLMA 20490 M9 ERAD2B
   KLMA_20490_M9_misf -> KLMA_20490_M9_misf_G1  (endoplasmic reticulum)

4397. KLMA 20490 M9 GPImisfoldII
   KLMA_20490_M9_misf_G3 -> KLMA_20490_M9_misf_G4  (endoplasmic reticulum)

4398. KLMA_20490_M9_Survaliancecplx formation of misfoled protein_Yos9p_Hrd3p_Hrd1p_Usa1p_Der1p
   KLMA_20490_M9_misf_G4 -> KLMA_20490_M9_misf_G5  (endoplasmic reticulum)

4399. KLMA_20490_degradation_misfolding_c
   KLMA 20490 misfolding -> KLMA 20490 subunit  (cytoplasm)

4400. r_KLMA_20490_subunit_degradation
   699 ATP + 699 H2O + KLMA 20490 subunit -> 699 H+ + 699 ADP + 699 phosphate + 50 L-glycine + 41 L-serine + 21 L-glutamate + 14 L-glutamine + 17 L-aspartate + 35 L-alanine + 19 L-asparagine + 20 L-arginine + 29 L-threonine + 11 L-cysteine + 17 L-tryptophan + 15 L-methionine + 58 L-leucine + 38 L-valine + 44 L-isoleucine + 20 L-lysine + 18 L-proline + 8 L-histidine + 39 L-phenylalanine + 25 L-tyrosine  (cytoplasm)

4401. KLMA 20490 M9 cycle accumulation
   KLMA_20490_M9_misf -> KLMA_20490_M9_misf2  (endoplasmic reticulum)

4402. KLMA 20490 M8 GLNG Golgi N linked glycosylation I sec Och1p complex
   GDP-alpha-D-mannose[Golgi] + KLMA 20490 M8[Golgi] -> GDP[Golgi] + KLMA 20490 M8 GNG G1[Golgi]  (Golgi)

4403. KLMA 20490 M8 GLNG Golgi N linked glycosylation II sec MPOLI complex
   GDP-alpha-D-mannose[Golgi] + KLMA 20490 M8 GNG G1[Golgi] -> GDP[Golgi] + KLMA 20490 M8 GNG G2[Golgi]  (Golgi)

4404. KLMA 20490 M8 GLNG Golgi N linked glycosylation III sec MPoLII complex
   7.8 GDP-alpha-D-mannose[Golgi] + KLMA 20490 M8 GNG G2[Golgi] -> 7.8 GDP[Golgi] + KLMA 20490 M8 GNG G3[Golgi]  (Golgi)

4405. KLMA 20490 M8 GLNG Golgi N linked glycosylation II sec Mnn1p Mnn2p Mnn5p complex
   GDP-alpha-D-mannose[Golgi] + KLMA 20490 M8 GNG G3[Golgi] -> GDP[Golgi] + KLMA 20490 M8 GNG G4[Golgi]  (Golgi)

4406. KLMA_20490_M8_GNG_G4 Mature
   KLMA 20490 M8 GNG G4[Golgi] -> KLMA 20490 M8 GNG G4 mature[Golgi]  (Golgi)

4407. KLMA_20505_ERAD2B
   KLMA_20505_misf -> KLMA_20505_misf_G1  (endoplasmic reticulum)

4408. KLMA_20505_ER no real function3
   KLMA_20505_misf_G1 -> KLMA_20505_misf_G2  (endoplasmic reticulum)

4409. KLMA_20505_ER no real function4
   KLMA_20505_misf_G2 -> KLMA_20505_misf_G3  (endoplasmic reticulum)

4410. KLMA 20505 GPImisfoldII
   KLMA_20505_misf_G3 -> KLMA_20505_misf_G4  (endoplasmic reticulum)

4411. KLMA_20505_Survaliancecplx formation of misfoled protein_Yos9p_Hrd3p_Hrd1p_Usa1p_Der1p
   KLMA_20505_misf_G4 -> KLMA_20505_misf_G5  (endoplasmic reticulum)

4412. KLMA 20505 ERAD sec Dsk2p Rad23p Uba1p complex
   KLMA 20505 misf G6 -> KLMA 20505 misfolding  (cytoplasm)

4413. KLMA_20505_degradation_misfolding_c
   KLMA 20505 misfolding -> KLMA 20505 subunit  (cytoplasm)

4414. r_KLMA_20505_subunit_degradation
   1346 ATP + 1346 H2O + KLMA 20505 subunit -> 1346 H+ + 1346 ADP + 1346 phosphate + 67 L-glycine + 97 L-serine + 57 L-glutamate + 39 L-glutamine + 51 L-aspartate + 44 L-alanine + 50 L-asparagine + 38 L-arginine + 57 L-threonine + 9 L-cysteine + 8 L-tryptophan + 30 L-methionine + 123 L-leucine + 58 L-valine + 99 L-isoleucine + 53 L-lysine + 39 L-proline + 19 L-histidine + 56 L-phenylalanine + 43 L-tyrosine  (cytoplasm)

4415. KLMA_20505_cycle_accumulation
   KLMA_20505_misf -> KLMA_20505_misf2  (endoplasmic reticulum)

4416. KLMA_20505 Mature
   KLMA_20505[Golgi] -> KLMA 20505 mature[Golgi]  (Golgi)

4417. KLMA_20544_ERAD2B
   KLMA_20544_misf -> KLMA_20544_misf_G1  (endoplasmic reticulum)

4418. KLMA_20544_ER no real function3
   KLMA_20544_misf_G1 -> KLMA_20544_misf_G2  (endoplasmic reticulum)

4419. KLMA_20544_ER no real function4
   KLMA_20544_misf_G2 -> KLMA_20544_misf_G3  (endoplasmic reticulum)

4420. KLMA 20544 GPImisfoldII
   KLMA_20544_misf_G3 -> KLMA_20544_misf_G4  (endoplasmic reticulum)

4421. KLMA_20544_Survaliancecplx formation of misfoled protein_Yos9p_Hrd3p_Hrd1p_Usa1p_Der1p
   KLMA_20544_misf_G4 -> KLMA_20544_misf_G5  (endoplasmic reticulum)

4422. KLMA 20544 ERAD sec Dsk2p Rad23p Uba1p complex
   KLMA 20544 misf G6 -> KLMA 20544 misfolding  (cytoplasm)

4423. KLMA_20544_degradation_misfolding_c
   KLMA 20544 misfolding -> KLMA 20544 subunit  (cytoplasm)

4424. r_KLMA_20544_subunit_degradation
   794 ATP + 794 H2O + KLMA 20544 subunit -> 794 H+ + 794 ADP + 794 phosphate + 44 L-glycine + 53 L-serine + 28 L-glutamate + 12 L-glutamine + 26 L-aspartate + 52 L-alanine + 15 L-asparagine + 24 L-arginine + 37 L-threonine + 13 L-cysteine + 11 L-tryptophan + 19 L-methionine + 61 L-leucine + 41 L-valine + 45 L-isoleucine + 21 L-lysine + 36 L-proline + 7 L-histidine + 35 L-phenylalanine + 32 L-tyrosine  (cytoplasm)

4425. KLMA_20544_cycle_accumulation
   KLMA_20544_misf -> KLMA_20544_misf2  (endoplasmic reticulum)

4426. KLMA_20544 Mature
   KLMA_20544[Golgi] -> KLMA 20544 mature[Golgi]  (Golgi)

4427. KLMA 20551 M9 ERAD2B
   KLMA_20551_M9_misf -> KLMA_20551_M9_misf_G1  (endoplasmic reticulum)

4428. KLMA 20551 M9 GPImisfoldII
   KLMA_20551_M9_misf_G3 -> KLMA_20551_M9_misf_G4  (endoplasmic reticulum)

4429. KLMA 20551 M9 sec Cue1p Ubc6p Ubc7p Hrd1p Hrd3p Der1p complex
   KLMA_20551_M9_misf_G4 -> KLMA_20551_M9_misf_G5  (endoplasmic reticulum)

4430. KLMA 20551 M9 ERADM2 sec Cue1p Ubc6p Ubc7p Doa10p complex
   KLMA_20551_M9_misf_G4 -> KLMA_20551_M9_misf_G5  (endoplasmic reticulum)

4431. KLMA_20551_degradation_misfolding_c
   KLMA 20551 misfolding -> KLMA 20551 subunit  (cytoplasm)

4432. r_KLMA_20551_subunit_degradation
   656 ATP + 656 H2O + KLMA 20551 subunit -> 656 H+ + 656 ADP + 656 phosphate + 31 L-glycine + 28 L-serine + 26 L-glutamate + 18 L-glutamine + 29 L-aspartate + 29 L-alanine + 20 L-asparagine + 27 L-arginine + 33 L-threonine + 4 L-cysteine + 8 L-tryptophan + 18 L-methionine + 51 L-leucine + 39 L-valine + 19 L-isoleucine + 32 L-lysine + 25 L-proline + 15 L-histidine + 27 L-phenylalanine + 27 L-tyrosine  (cytoplasm)

4433. KLMA 20551 M9 cycle accumulation
   KLMA_20551_M9_misf -> KLMA_20551_M9_misf2  (endoplasmic reticulum)

4434. KLMA 20551 M8 GLNG Golgi N linked glycosylation I sec Och1p complex
   GDP-alpha-D-mannose[Golgi] + KLMA 20551 M8[Golgi] -> GDP[Golgi] + KLMA 20551 M8 GNG G1[Golgi]  (Golgi)

4435. KLMA 20551 M8 GLNG Golgi N linked glycosylation II sec MPOLI complex
   GDP-alpha-D-mannose[Golgi] + KLMA 20551 M8 GNG G1[Golgi] -> GDP[Golgi] + KLMA 20551 M8 GNG G2[Golgi]  (Golgi)

4436. KLMA 20551 M8 GLNG Golgi N linked glycosylation III sec MPoLII complex
   7.8 GDP-alpha-D-mannose[Golgi] + KLMA 20551 M8 GNG G2[Golgi] -> 7.8 GDP[Golgi] + KLMA 20551 M8 GNG G3[Golgi]  (Golgi)

4437. KLMA 20551 M8 GLNG Golgi N linked glycosylation II sec Mnn1p Mnn2p Mnn5p complex
   GDP-alpha-D-mannose[Golgi] + KLMA 20551 M8 GNG G3[Golgi] -> GDP[Golgi] + KLMA 20551 M8 GNG G4[Golgi]  (Golgi)

4438. KLMA_20551_M8_GNG_G4 Mature
   KLMA 20551 M8 GNG G4[Golgi] -> KLMA 20551 M8 GNG G4 mature[Golgi]  (Golgi)

4439. KLMA_20551_M8_GNG_G4_mature_GLER3_final demand
   KLMA_20551_mature -> KLMA_20551_folding  (endoplasmic reticulum)

4440. KLMA_20559 folding into m
   KLMA 20559 peptide -> KLMA 20559 folding  (mitochondrion)

4441. KLMA_20559 Misfolding
   KLMA 20559 folding -> KLMA 20559 misfolding  (mitochondrion)

4442. KLMA_20559 Misfolding
   KLMA 20559 misfolding -> KLMA 20559 subunit  (mitochondrion)

4443. KLMA_20568 folding into m
   KLMA 20568 peptide -> KLMA 20568 folding  (mitochondrion)

4444. KLMA_20568 Misfolding
   KLMA 20568 folding -> KLMA 20568 misfolding  (mitochondrion)

4445. KLMA_20568 Misfolding
   KLMA 20568 misfolding -> KLMA 20568 subunit  (mitochondrion)

4446. KLMA_20575 folding into m
   KLMA 20575 peptide -> KLMA 20575 folding  (mitochondrion)

4447. KLMA_20575 Misfolding
   KLMA 20575 folding -> KLMA 20575 misfolding  (mitochondrion)

4448. KLMA_20575 Misfolding
   KLMA 20575 misfolding -> KLMA 20575 subunit  (mitochondrion)

4449. KLMA_20580_ERAD2B
   KLMA_20580_misf -> KLMA_20580_misf_G1  (endoplasmic reticulum)

4450. KLMA_20580_ER no real function3
   KLMA_20580_misf_G1 -> KLMA_20580_misf_G2  (endoplasmic reticulum)

4451. KLMA_20580_ER no real function4
   KLMA_20580_misf_G2 -> KLMA_20580_misf_G3  (endoplasmic reticulum)

4452. KLMA 20580 GPImisfoldII
   KLMA_20580_misf_G3 -> KLMA_20580_misf_G4  (endoplasmic reticulum)

4453. KLMA_20580_Survaliancecplx formation of misfoled protein_Yos9p_Hrd3p_Hrd1p_Usa1p_Der1p
   KLMA_20580_misf_G4 -> KLMA_20580_misf_G5  (endoplasmic reticulum)

4454. KLMA 20580 ERAD sec Dsk2p Rad23p Uba1p complex
   KLMA 20580 misf G6 -> KLMA 20580 misfolding  (cytoplasm)

4455. KLMA_20580_degradation_misfolding_c
   KLMA 20580 misfolding -> KLMA 20580 subunit  (cytoplasm)

4456. r_KLMA_20580_subunit_degradation
   760 ATP + 760 H2O + KLMA 20580 subunit -> 760 H+ + 760 ADP + 760 phosphate + 40 L-glycine + 55 L-serine + 20 L-glutamate + 14 L-glutamine + 20 L-aspartate + 45 L-alanine + 25 L-asparagine + 30 L-arginine + 38 L-threonine + 8 L-cysteine + 10 L-tryptophan + 20 L-methionine + 77 L-leucine + 57 L-valine + 36 L-isoleucine + 13 L-lysine + 25 L-proline + 7 L-histidine + 22 L-phenylalanine + 24 L-tyrosine  (cytoplasm)

4457. KLMA_20580_cycle_accumulation
   KLMA_20580_misf -> KLMA_20580_misf2  (endoplasmic reticulum)

4458. KLMA_20580 Mature
   KLMA_20580[Golgi] -> KLMA 20580 mature[Golgi]  (Golgi)

4459. KLMA_20586_ERAD2B
   KLMA_20586_misf -> KLMA_20586_misf_G1  (endoplasmic reticulum)

4460. KLMA_20586_ER no real function3
   KLMA_20586_misf_G1 -> KLMA_20586_misf_G2  (endoplasmic reticulum)

4461. KLMA_20586_ER no real function4
   KLMA_20586_misf_G2 -> KLMA_20586_misf_G3  (endoplasmic reticulum)

4462. KLMA 20586 GPImisfoldII
   KLMA_20586_misf_G3 -> KLMA_20586_misf_G4  (endoplasmic reticulum)

4463. KLMA_20586_Survaliancecplx formation of misfoled protein_Yos9p_Hrd3p_Hrd1p_Usa1p_Der1p
   KLMA_20586_misf_G4 -> KLMA_20586_misf_G5  (endoplasmic reticulum)

4464. KLMA 20586 ERAD sec Dsk2p Rad23p Uba1p complex
   KLMA 20586 misf G6 -> KLMA 20586 misfolding  (cytoplasm)

4465. KLMA_20586_degradation_misfolding_c
   KLMA 20586 misfolding -> KLMA 20586 subunit  (cytoplasm)

4466. r_KLMA_20586_subunit_degradation
   391 ATP + 391 H2O + KLMA 20586 subunit -> 391 H+ + 391 ADP + 391 phosphate + 27 L-glycine + 21 L-serine + 17 L-glutamate + 7 L-glutamine + 13 L-aspartate + 19 L-alanine + 15 L-asparagine + 9 L-arginine + 22 L-threonine + 9 L-cysteine + 8 L-tryptophan + 13 L-methionine + 33 L-leucine + 13 L-valine + 12 L-isoleucine + 17 L-lysine + 11 L-proline + 4 L-histidine + 19 L-phenylalanine + 13 L-tyrosine  (cytoplasm)

4467. KLMA_20586_cycle_accumulation
   KLMA_20586_misf -> KLMA_20586_misf2  (endoplasmic reticulum)

4468. KLMA_20586 Mature
   KLMA_20586[Golgi] -> KLMA 20586 mature[Golgi]  (Golgi)

4469. KLMA_20587_ERAD2B
   KLMA_20587_misf -> KLMA_20587_misf_G1  (endoplasmic reticulum)

4470. KLMA_20587_ER no real function3
   KLMA_20587_misf_G1 -> KLMA_20587_misf_G2  (endoplasmic reticulum)

4471. KLMA_20587_ER no real function4
   KLMA_20587_misf_G2 -> KLMA_20587_misf_G3  (endoplasmic reticulum)

4472. KLMA 20587 GPImisfoldII
   KLMA_20587_misf_G3 -> KLMA_20587_misf_G4  (endoplasmic reticulum)

4473. KLMA_20587_Survaliancecplx formation of misfoled protein_Yos9p_Hrd3p_Hrd1p_Usa1p_Der1p
   KLMA_20587_misf_G4 -> KLMA_20587_misf_G5  (endoplasmic reticulum)

4474. KLMA 20587 ERAD sec Dsk2p Rad23p Uba1p complex
   KLMA 20587 misf G6 -> KLMA 20587 misfolding  (cytoplasm)

4475. KLMA_20587_degradation_misfolding_c
   KLMA 20587 misfolding -> KLMA 20587 subunit  (cytoplasm)